A KEGG organism pathway
Organism: Escherichia coli O25b:K100:H4-ST131 EC958 (UPEC) (Prokaryotes > Bacteria > Enterobacteria > Escherichia)
Genes are placed on KEGG's reference pathway by orthology. The organism may not use every step.

Reaction sequence 1:
1) Acetyl-CoA <=> Acetyl phosphate. Acetyl-CoA + Orthophosphate <=> CoA + Acetyl phosphate (R00230, EC 2.3.1.8). Catalysed by phosphate acetyltransferase: EC958_2633.
2) Acetyl phosphate <=> Acetate. ATP + Acetate <=> ADP + Acetyl phosphate (R00315, EC 2.7.2.1). Catalysed by acetate kinase: EC958_2632.

Reaction sequence 2 (genes listed for only part of it):
1) Acetyl-CoA => Pyruvate. 2 Reduced ferredoxin + Acetyl-CoA + CO2 + 2 H+ <=> 2 Oxidized ferredoxin + Pyruvate + CoA (R01196, EC 1.2.7.1). Catalysed by pyruvate-ferredoxin/flavodoxin oxidoreductase: ydbK (EC958_1680). Alternatively: Pyruvate + CoA + Oxidized flavodoxin <=> Acetyl-CoA + CO2 + Reduced flavodoxin (R10866, EC 1.2.8.1). Catalysed by pyruvate-ferredoxin/flavodoxin oxidoreductase: ydbK.
2) Pyruvate => Phosphoenolpyruvate. ATP + Pyruvate + H2O <=> AMP + Phosphoenolpyruvate + Orthophosphate (R00199, EC 2.7.9.2). Catalysed by pyruvate, water dikinase: ppsA (EC958_1923).
3) Phosphoenolpyruvate => Oxaloacetate. Orthophosphate + Oxaloacetate <=> H2O + Phosphoenolpyruvate + CO2 (R00345, EC 4.1.1.31). Catalysed by phosphoenolpyruvate carboxylase: EC958_4442.
4) Oxaloacetate => (S)-Malate. (S)-Malate + NAD+ <=> Oxaloacetate + NADH + H+ (R00342, EC 1.1.1.37). Catalysed by malate dehydrogenase: EC958_3628.
5) (S)-Malate <=> Fumarate. (S)-Malate <=> Fumarate + H2O (R01082, EC 4.2.1.2). Catalysed by fumarate hydratase D: ydhZ (EC958_1895); fumarate hydratase, class I: fumA (EC958_1831), fumB (EC958_4601); fumarate hydratase, class II: fumC (EC958_1830); fumarate hydratase E: yggD (EC958_3213).
6) Fumarate <=> Succinate. Quinone + Succinate <=> Hydroquinone + Fumarate (R02164, EC 1.3.5.1). Catalysed by succinate dehydrogenase flavoprotein subunit: sdhA (EC958_0838); succinate dehydrogenase iron-sulfur subunit: sdhB (EC958_0839); succinate dehydrogenase cytochrome b subunit: sdhC (EC958_0836); succinate dehydrogenase membrane anchor subunit: sdhD (EC958_0837); succinate dehydrogenase flavoprotein subunit: frdA (EC958_4645); succinate dehydrogenase iron-sulfur subunit: frdB (EC958_4644); succinate dehydrogenase subunit C: frdC (EC958_4643); succinate dehydrogenase subunit D: frdD (EC958_4642).
7) Succinate => Succinyl-CoA. ATP + Succinate + CoA <=> ADP + Orthophosphate + Succinyl-CoA (R00405, EC 6.2.1.5). Catalysed by succinyl-CoA synthetase alpha subunit: sucD (EC958_0843), EC958_4520; succinyl-CoA synthetase beta subunit: sucC (EC958_0842), EC958_4519.
8) Succinyl-CoA => 2-Oxoglutarate. Reaction R01197. No gene is listed for this step.
9) 2-Oxoglutarate => Isocitrate. Isocitrate + NADP+ <=> 2-Oxoglutarate + CO2 + NADPH + H+ (R00267, EC 1.1.1.42). Catalysed by isocitrate dehydrogenase: icdA (EC958_1333).
10) Isocitrate => cis-Aconitate. Isocitrate <=> cis-Aconitate + H2O (R01900, EC 4.2.1.3). Catalysed by aconitate hydratase 2 / 2-methylisocitrate dehydratase: acnB (EC958_0260); aconitate hydratase A / 2-methylisocitrate dehydratase: acnA (EC958_1608).
11) cis-Aconitate => Citrate. Citrate <=> cis-Aconitate + H2O (R01325, EC 4.2.1.3). Catalysed by aconitate hydratase 2 / 2-methylisocitrate dehydratase: acnB; aconitate hydratase A / 2-methylisocitrate dehydratase: acnA.
12) Citrate => (3S)-Citryl-CoA. Reaction R01322. No gene is listed for this step.
13) (3S)-Citryl-CoA => Oxaloacetate + Acetyl-CoA. Reaction R00354. No gene is listed for this step.

Further reactions:
Acetyl-CoA => Malonyl-CoA. ATP + Acetyl-CoA + HCO3- <=> ADP + Orthophosphate + Malonyl-CoA (R00742, EC 6.4.1.2). Catalysed by acetyl-CoA carboxylase, biotin carboxylase subunit: accC (EC958_3648); acetyl-CoA carboxylase carboxyl transferase subunit alpha: accA (EC958_0331); acetyl-CoA carboxylase carboxyl transferase subunit beta: accD (EC958_2651); acetyl-CoA carboxylase biotin carboxyl carrier protein: accB (EC958_3647).
(R)-Methylmalonyl-CoA <=> Succinyl-CoA (R00833, EC 5.4.99.2). Catalysed by methylmalonyl-CoA mutase: EC958_3197.
Acetoacetyl-CoA => Acetyl-CoA. 2 Acetyl-CoA <=> CoA + Acetoacetyl-CoA (R00238, EC 2.3.1.9). Catalysed by acetyl-CoA C-acetyltransferase: atoB (EC958_2561), yqeF (EC958_3144).
10-Formyltetrahydrofolate => 5,10-Methenyltetrahydrofolate. 5,10-Methenyltetrahydrofolate + H2O <=> 10-Formyltetrahydrofolate + H+ (R01655, EC 3.5.4.9). Catalysed by methylenetetrahydrofolate dehydrogenase (NADP+) / methenyltetrahydrofolate cyclohydrolase: folD (EC958_0668).
5,10-Methenyltetrahydrofolate => 5,10-Methylenetetrahydrofolate. 5,10-Methylenetetrahydrofolate + NADP+ <=> 5,10-Methenyltetrahydrofolate + NADPH (R01220, EC 1.5.1.5). Catalysed by methylenetetrahydrofolate dehydrogenase (NADP+) / methenyltetrahydrofolate cyclohydrolase: folD.
5,10-Methylenetetrahydrofolate => 5-Methyltetrahydrofolate. 5-Methyltetrahydrofolate + NAD+ <=> 5,10-Methylenetetrahydrofolate + NADH + H+ (R07168, EC 1.5.1.54). Catalysed by methylenetetrahydrofolate reductase (NADH): metF (EC958_4428).
Acetate => Acetyl-CoA. ATP + Acetate + CoA <=> AMP + Diphosphate + Acetyl-CoA (R00235, EC 6.2.1.1). Catalysed by acetyl-CoA synthetase: EC958_4542.

Name of this pathway: Carbon fixation pathways in prokaryotes - Escherichia coli O25b:K100:H4-ST131 EC958 (UPEC)
KEGG pathway ecos00720
Class: Metabolism > Energy metabolism

Carbon fixation is an important pathway for autotrophs living in various environments. Plants and cyanobacteria fix CO2 as organic compounds using solar energy mainly by the reductive pentose phosphate cycle (also called Calvin cycle, Calvin-Benson cycle, or Calvin-Benson-Bassham cycle). There are, at least, five additional carbon fixation pathways known to exist in autotrophic bacteria and archaea, which differ in reducing compounds, energy source, and oxygen sensitivity of enzymes. (i) The reductive citric acid cycle (Arnon-Buchanan cycle) is found in microaerophiles and anaerobes, such as green sulfur bacteria. In one complete turn of this cycle, four molecules of CO2 are fixed by the enzymes that are sensitive to oxygen, resulting in the production of one molecule of oxaloacetate, which is itself an intermediate of the cycle. (ii) The reductive acetyl-CoA pathway (Wood-Ljungdahl pathway) is found in strictly anaerobic bacteria and archaea (Proteobacteria, Planctomycetes, Spirochaetes, and Euryarchaeota), some of which are methane-forming. A bifunctional enzyme, carbon monoxide dehydrogenase/acetyl-CoA synthase, catalyzes the reactions from CO2 to CO and from CO2 to a methyl group, and then to generate acetyl-CoA. (iii) The 3-hydroxypropionate bicycle is found in some green non-sulphur bacteria of the family Chloroflexaceae. In one complete turn of this bicycle, three molecules of bicarbonate are converted into one molecule of pyruvate. In addition, this bicycle provides the secondary benefit of useful intermediates for biosynthesis: acetyl-CoA, glyoxylate, and succinyl-CoA. (iv) The hydroxypropionate-hydroxybutyrate cycle is found in aerobic Crenarchaeota, Acidianus, Metallosphaera, and Sulfolobales. Some of the intermediates and the carboxylation reactions are the same as in the 3-hydroxypropionate bicycle. One complete turn of this cycle generates two molecules of acetyl-CoA, one of which is reutilized in the the cycle and the other is removed for cell material biosynthesis. (v) The dicarboxylate-hydroxybutyrate cycle was named after its intermediates: succinate (a kind of dicarboxylate) and hydroxybutyrate. This cycle has been found only in Ignicoccus hospitals, a strictly anaerobic hyperthermophilic archaea. Recent genome study suggests that this cycle may exist in Desulfurococcales (to which Ignicoccus belongs) and Thermoproteales (a taxon close to the origin of archaea). The first half of the cycle, from acetyl-CoA to succinate-CoA, corresponds to the reductive citric acid cycle and the latter half of the cycle, from succinate-CoA to two molecules of acetyl-CoA, corresponds to the hydroxypropionate-hydroxybutyrate cycle.

Modules complete in this genome:
Phosphate acetyltransferase-acetate kinase pathway, acetyl-CoA => acetate (M00579)
